One subsystem of Lactobacillus plantarum WCFS1 (Tjmoutinho/Lactobacillus), a genome-scale metabolic model of Lactiplantibacillus plantarum WCFS1: 5 reactions and 4 genes.
The model file names no subsystems; reactions are grouped by the subsystem or pathway that their identifiers have in BiGG, VMH, KEGG or MetaCyc, so a group may be only a fragment of its pathway.

1. D-ribulose 5-phosphate formate-lyase (L-3,4-dihydroxybutan-2-one 4-phosphate-forming), EC 4.1.99.12
   D-Ribulose5-phosphate → Formate + H+ + 3-4-dihydroxy-2-butanone4-phosphate  (cytosol)
   Genes: 220668_._9_._peg_._1203 and 220668_._9_._peg_._1203

2. GTP 7,8-8,9-dihydrolase (diphosphate-forming), EC 3.5.4.25
   3 H2O + GTP → PPi + Formate + 3 H+ + 2,5-Diamino-6-(5'-phosphoribosylamino)-4-pyrimidineone  (cytosol)
   Genes: 220668_._9_._peg_._1203

3. 6,7-Dimethyl-8-(1-D-ribityl)lumazine:6,7-dimethyl-8-(1-D-ribityl)lumazine 2,3-butanediyltransferase, EC 2.5.1.9
   H+ + 2 6-7-Dimethyl-8--1-D-ribityllumazine → Riboflavin + 4--1-D-Ribitylamino-5-aminouracil  (cytosol)
   Genes: 220668_._9_._peg_._1202

4. ATP:riboflavin 5'-phosphotransferase, EC 2.7.1.26
   ATP + Riboflavin ⇌ ADP + FMN + H+  (cytosol)
   Genes: (220668_._9_._peg_._1716 or 220668_._9_._peg_._723) and (220668_._9_._peg_._1716 or 220668_._9_._peg_._723)

5. ATP:FMN adenylyltransferase, EC 2.7.7.2
   ATP + FMN → PPi + FAD  (cytosol)
   Genes: (220668_._9_._peg_._1716 or 220668_._9_._peg_._723) and (220668_._9_._peg_._1716 or 220668_._9_._peg_._723)

Genes: 220668_._9_._peg_._1203, 220668_._9_._peg_._1716, 220668_._9_._peg_._723, 220668_._9_._peg_._1202

Subsystem: Riboflavin metabolism